bin49.mdl (vicru93/Community-scale-metabolic-modelling-in-AD): Reactions with no subsystem (part 2 of 2)
Organism: an organism or community that the file does not name
119 reactions and 208 genes.

- 2 H+ + Dianteisopentadecanoylphosphatidylserine => CO2 + Dianteisopentadecanoylphosphatidylethanolamine in the cytosol. anteisopentadecanoyl-phosphatidylserine decarboxylase (EC 4.1.1.65), encoded by bin49.fa_assembly.RAST.CDS.789_mRNA and bin49.fa_assembly.RAST.CDS.789. MetaNetX MNXR136232.
- Glycerol-3-phosphate + CDP-1,2-dianteisopentadecanoylglycerol <=> CMP + Dianteisopentadecanoylphosphatidylglycerophosphate in the cytosol. anteisopentadecanoyl-CDPdiacylglycerol:sn-glycerol-3-phosphate 3-phosphatidyltransferase (EC 2.7.8.5), encoded by bin49.fa_assembly.RAST.CDS.952_mRNA and bin49.fa_assembly.RAST.CDS.952. MetaNetX MNXR136259.
- NADPH + H+ + 12-methyl-3-oxo-tetra-decanoyl-ACP <=> NADP + 12-methyl-3-hydroxy-tetra-decanoyl-ACP in the cytosol. 12-methyl-3-oxo-tetra-decanoyl-ACP:NADP+ oxidoreductase (EC 1.1.1.0), encoded by bin49.fa_assembly.RAST.CDS.11 and bin49.fa_assembly.RAST.CDS.11_mRNA. MetaNetX MNXR134873.
- NADPH + H+ + 14-methyl-3-oxo-hexa-decanoyl-ACP <=> NADP + 14-methyl-3-hydroxy-hexa-decanoyl-ACP in the cytosol. 14-methyl-3-oxo-hexa-decanoyl-ACP:NADP+ oxidoreductase (EC 1.1.1.0), encoded by bin49.fa_assembly.RAST.CDS.11 and bin49.fa_assembly.RAST.CDS.11_mRNA. MetaNetX MNXR134877.
- NADPH + H+ + 11-methyl-3-oxo-dodecanoyl-ACP <=> NADP + 11-methyl-3-hydroxy-dodecanoyl-ACP in the cytosol. 11-methyl-3-oxo-dodecanoyl-ACP:NADP+ oxidoreductase (EC 1.1.1.0), encoded by bin49.fa_assembly.RAST.CDS.11 and bin49.fa_assembly.RAST.CDS.11_mRNA. MetaNetX MNXR134894.
- NADPH + H+ + 15-methyl-3-oxo-hexa-decanoyl-ACP <=> NADP + 15-methyl-3-hydroxy-hexa-decanoyl-ACP in the cytosol. 15-methyl-3-oxo-hexa-decanoyl-ACP:NADP+ oxidoreductase (EC 1.1.1.0), encoded by bin49.fa_assembly.RAST.CDS.11 and bin49.fa_assembly.RAST.CDS.11_mRNA. MetaNetX MNXR134902.
- UDP-glucose + 1,2-Diisoheptadecanoyl-sn-glycerol <=> UDP + Monoglucosyl-1,2 diisoheptadecanoylglycerol in the cytosol. isoheptadecanoyl-UDP-glucosyltransferase (monoglucosyl), encoded by bin49.fa_assembly.RAST.CDS.890_mRNA and bin49.fa_assembly.RAST.CDS.890. MetaNetX MNXR136279.
- UDP-glucose + Monoglucosyl-1,2 diisoheptadecanoylglycerol <=> UDP + Diglucosyl-1,2 diisoheptadecanoylglycerol in the cytosol. isoheptadecanoyl-UDP-glucosyltransferase (diglucosyl), encoded by bin49.fa_assembly.RAST.CDS.890_mRNA and bin49.fa_assembly.RAST.CDS.890. MetaNetX MNXR136270.
- CTP + 1,2-dianteisoheptadecanoyl-sn-glycerol 3-phosphate => PPi + H+ + CDP-1,2-dianteisoheptadecanoylglycerol in the cytosol. anteisoheptadecanoyl-phosphatidate cytidylyltransferase (EC 2.7.7.41), encoded by bin49.fa_assembly.RAST.CDS.707 and bin49.fa_assembly.RAST.CDS.707_mRNA. MetaNetX MNXR136217.
- L-Serine + CDP-1,2-dianteisoheptadecanoylglycerol => CMP + 2 H+ + Dianteisoheptadecanoylphosphatidylserine in the cytosol. anteisoheptadecanoyl-CDPdiacylglycerol-serine O-phosphatidyltransferase (EC 2.7.8.8), encoded by bin49.fa_assembly.RAST.CDS.787 and bin49.fa_assembly.RAST.CDS.787_mRNA. MetaNetX MNXR136223.
- 2 H+ + Dianteisoheptadecanoylphosphatidylserine => CO2 + Dianteisoheptadecanoylphosphatidylethanolamine in the cytosol. anteisoheptadecanoyl-phosphatidylserine decarboxylase (EC 4.1.1.65), encoded by bin49.fa_assembly.RAST.CDS.789_mRNA and bin49.fa_assembly.RAST.CDS.789. MetaNetX MNXR136229.
- Glycerol-3-phosphate + CDP-1,2-dianteisoheptadecanoylglycerol <=> CMP + Dianteisoheptadecanoylphosphatidylglycerophosphate in the cytosol. anteisoheptadecanoyl-CDPdiacylglycerol:sn-glycerol-3-phosphate 3-phosphatidyltransferase (EC 2.7.8.5), encoded by bin49.fa_assembly.RAST.CDS.952_mRNA and bin49.fa_assembly.RAST.CDS.952. MetaNetX MNXR136256.
- 24 UDP-N-acetylglucosamine + Isopentadecanoyllipoteichoic acid (n=24), linked, unsubstituted <=> 24 UDP + Isopentadecanoyllipoteichoic acid (n=24), linked, N-acetyl-D-glucosamine in the cytosol. isopentadecanoyl-lipoteichoic acid synthesis (n=24), linked, N-acetylglucosamine substituted (EC 2.7.8.-), encoded by bin49.fa_assembly.RAST.CDS.350 and bin49.fa_assembly.RAST.CDS.350_mRNA. MetaNetX MNXR136309.
- NADPH + H+ + 9-methyl-3-oxo-decanoyl-ACP <=> NADP + 9-methyl-3-hydroxy-decanoyl-ACP in the cytosol. 9-methyl-3-oxo-decanoyl-ACP:NADP+ oxidoreductase (EC 1.1.1.0), encoded by bin49.fa_assembly.RAST.CDS.11 and bin49.fa_assembly.RAST.CDS.11_mRNA. MetaNetX MNXR134890.
- 0.516638 dATP + 0.516638 dGTP + 0.516638 dCTP + 0.516638 TTP => DNA + 2.06655 PPi in the cytosol. DNA synthesis, encoded by bin49.fa_assembly.RAST.CDS.408_mRNA and bin49.fa_assembly.RAST.CDS.216 and bin49.fa_assembly.RAST.CDS.370 and bin49.fa_assembly.RAST.CDS.726_mRNA and bin49.fa_assembly.RAST.CDS.321_mRNA and bin49.fa_assembly.RAST.CDS.726 and bin49.fa_assembly.RAST.CDS.408 and bin49.fa_assembly.RAST.CDS.366 and bin49.fa_assembly.RAST.CDS.709 and bin49.fa_assembly.RAST.CDS.320 and bin49.fa_assembly.RAST.CDS.367 and bin49.fa_assembly.RAST.CDS.917_mRNA and bin49.fa_assembly.RAST.CDS.662_mRNA and bin49.fa_assembly.RAST.CDS.898 and bin49.fa_assembly.RAST.CDS.684 and bin49.fa_assembly.RAST.CDS.219_mRNA and bin49.fa_assembly.RAST.CDS.917 and bin49.fa_assembly.RAST.CDS.898_mRNA and bin49.fa_assembly.RAST.CDS.321 and bin49.fa_assembly.RAST.CDS.370_mRNA and bin49.fa_assembly.RAST.CDS.108 and bin49.fa_assembly.RAST.CDS.596_mRNA and bin49.fa_assembly.RAST.CDS.216_mRNA and bin49.fa_assembly.RAST.CDS.366_mRNA and bin49.fa_assembly.RAST.CDS.108_mRNA and bin49.fa_assembly.RAST.CDS.367_mRNA and bin49.fa_assembly.RAST.CDS.320_mRNA and bin49.fa_assembly.RAST.CDS.684_mRNA and bin49.fa_assembly.RAST.CDS.219 and bin49.fa_assembly.RAST.CDS.709_mRNA and bin49.fa_assembly.RAST.CDS.4_mRNA and bin49.fa_assembly.RAST.CDS.596 and bin49.fa_assembly.RAST.CDS.4 and bin49.fa_assembly.RAST.CDS.662. MetaNetX MNXR142134.
- ATP + CoA + fa1 => PPi + AMP + fa1coa in the cytosol. FACOAL140(ISO) (EC 6.2.1.3), encoded by bin49.fa_assembly.RAST.CDS.638 and bin49.fa_assembly.RAST.CDS.1006 and bin49.fa_assembly.RAST.CDS.1006_mRNA and bin49.fa_assembly.RAST.CDS.1005 and bin49.fa_assembly.RAST.CDS.638_mRNA and bin49.fa_assembly.RAST.CDS.1005_mRNA. MetaNetX MNXR134815.
- ATP + CoA + fa11 => PPi + AMP + fa11coa in the cytosol. FACOAL170(ISO) (EC 6.2.1.3), encoded by bin49.fa_assembly.RAST.CDS.638 and bin49.fa_assembly.RAST.CDS.1006 and bin49.fa_assembly.RAST.CDS.1006_mRNA and bin49.fa_assembly.RAST.CDS.1005 and bin49.fa_assembly.RAST.CDS.638_mRNA and bin49.fa_assembly.RAST.CDS.1005_mRNA. MetaNetX MNXR134820.
- UDP-glucose + 1,2-Diisohexadecanoyl-sn-glycerol <=> UDP + Monoglucosyl-1,2 diisohexadecanoylglycerol in the cytosol. isohexadecanoyl-UDP-glucosyltransferase (monoglucosyl), encoded by bin49.fa_assembly.RAST.CDS.890_mRNA and bin49.fa_assembly.RAST.CDS.890. MetaNetX MNXR136284.
- UDP-glucose + Monoglucosyl-1,2 diisohexadecanoylglycerol <=> UDP + Diglucosyl-1,2 diisohexadecanoylglycerol in the cytosol. isohexadecanoyl-UDP-glucosyltransferase (diglucosyl), encoded by bin49.fa_assembly.RAST.CDS.890_mRNA and bin49.fa_assembly.RAST.CDS.890. MetaNetX MNXR136275.
- UDP-glucose + 1,2-Diacyl-sn-glycerol dihexadecanoyl <=> UDP + Monoglucosyl-1,2 dipalmitoylglycerol in the cytosol. palmitoyl-UDP-glucosyltransferase (monoglucosyl), encoded by bin49.fa_assembly.RAST.CDS.890_mRNA and bin49.fa_assembly.RAST.CDS.890. MetaNetX MNXR136276.
- UDP-glucose + Monoglucosyl-1,2 dipalmitoylglycerol <=> UDP + Diglucosyl-1,2 dipalmitoylglycerol in the cytosol. palmitoyl-UDP-glucosyltransferase (diglucosyl), encoded by bin49.fa_assembly.RAST.CDS.890_mRNA and bin49.fa_assembly.RAST.CDS.890. MetaNetX MNXR136267.
- 24 UDP-N-acetylglucosamine + Stearoyllipoteichoic acid (n=24), linked, unsubstituted <=> 24 UDP + Stearoyllipoteichoic acid (n=24), linked, N-acetyl-D-glucosamine in the cytosol. stearoyl-lipoteichoic acid synthesis (n=24), linked, N-acetylglucosamine substituted (EC 2.7.8.-), encoded by bin49.fa_assembly.RAST.CDS.350 and bin49.fa_assembly.RAST.CDS.350_mRNA. MetaNetX MNXR136305.
- ATP + CoA + fa3 => PPi + AMP + fa3coa in the cytosol. FACOAL150(ISO) (EC 6.2.1.3), encoded by bin49.fa_assembly.RAST.CDS.638 and bin49.fa_assembly.RAST.CDS.1006 and bin49.fa_assembly.RAST.CDS.1006_mRNA and bin49.fa_assembly.RAST.CDS.1005 and bin49.fa_assembly.RAST.CDS.638_mRNA and bin49.fa_assembly.RAST.CDS.1005_mRNA. MetaNetX MNXR134817.
- CTP + 1,2-diisopentadecanoyl-sn-glycerol 3-phosphate => PPi + H+ + CDP-1,2-diisopentadecanoylglycerol in the cytosol. isopentadecanoyl-phosphatidate cytidylyltransferase (EC 2.7.7.41), encoded by bin49.fa_assembly.RAST.CDS.707 and bin49.fa_assembly.RAST.CDS.707_mRNA. MetaNetX MNXR136219.
- Glycerol-3-phosphate + CDP-1,2-diisopentadecanoylglycerol <=> CMP + Diisopentadecanoylphosphatidylglycerophosphate in the cytosol. isopentadecanoyl-CDPdiacylglycerol:sn-glycerol-3-phosphate 3-phosphatidyltransferase (EC 2.7.8.5), encoded by bin49.fa_assembly.RAST.CDS.952_mRNA and bin49.fa_assembly.RAST.CDS.952. MetaNetX MNXR136258.
- L-Serine + CDP-1,2-diisopentadecanoylglycerol => CMP + 2 H+ + Diisopentadecanoylphosphatidylserine in the cytosol. isopentadecanoyl-CDPdiacylglycerol-serine O-phosphatidyltransferase (EC 2.7.8.8), encoded by bin49.fa_assembly.RAST.CDS.787 and bin49.fa_assembly.RAST.CDS.787_mRNA. MetaNetX MNXR136225.
- 2 H+ + Diisopentadecanoylphosphatidylserine => CO2 + Diisopentadecanoylphosphatidylethanolamine in the cytosol. isopentadecanoyl-phosphatidylserine decarboxylase (EC 4.1.1.65), encoded by bin49.fa_assembly.RAST.CDS.789_mRNA and bin49.fa_assembly.RAST.CDS.789. MetaNetX MNXR136231.
- 24 UDP-N-acetylglucosamine + Isohexadecanoyllipoteichoic acid (n=24), linked, unsubstituted <=> 24 UDP + Isohexadecanoyllipoteichoic acid (n=24), linked, N-acetyl-D-glucosamine in the cytosol. isohexadecanoyl-lipoteichoic acid synthesis (n=24), linked, N-acetylglucosamine substituted (EC 2.7.8.-), encoded by bin49.fa_assembly.RAST.CDS.350 and bin49.fa_assembly.RAST.CDS.350_mRNA. MetaNetX MNXR136311.
- NADPH + H+ + 6-methyl-3-oxo-heptanoyl-ACP <=> NADP + 6-methyl-3-hydroxy-heptanoyl-ACP in the cytosol. 6-methyl-3-oxo-heptanoyl-ACP:NADP+ oxidoreductase (EC 1.1.1.0), encoded by bin49.fa_assembly.RAST.CDS.11 and bin49.fa_assembly.RAST.CDS.11_mRNA. MetaNetX MNXR134911.
- 0.524496 ATP + 0.644609 GTP + 0.400378 CTP + 0.432409 UTP => mRNA + 2.00189 PPi in the cytosol. mRNA synthesis, encoded by bin49.fa_assembly.RAST.CDS.897 and bin49.fa_assembly.RAST.CDS.326 and bin49.fa_assembly.RAST.CDS.314_mRNA and bin49.fa_assembly.RAST.CDS.326_mRNA and bin49.fa_assembly.RAST.CDS.313 and bin49.fa_assembly.RAST.CDS.1040 and bin49.fa_assembly.RAST.CDS.314 and bin49.fa_assembly.RAST.CDS.313_mRNA and bin49.fa_assembly.RAST.CDS.275_mRNA and bin49.fa_assembly.RAST.CDS.157_mRNA and bin49.fa_assembly.RAST.CDS.897_mRNA and bin49.fa_assembly.RAST.CDS.325_mRNA and bin49.fa_assembly.RAST.CDS.275 and bin49.fa_assembly.RAST.CDS.157 and bin49.fa_assembly.RAST.CDS.325 and bin49.fa_assembly.RAST.CDS.1040_mRNA. MetaNetX MNXR134851.
- UDP-glucose + 1,2-Diisopentadecanoyl-sn-glycerol <=> UDP + Monoglucosyl-1,2 diisopentadecanoylglycerol in the cytosol. isopentadecanoyl-UDP-glucosyltransferase (monoglucosyl), encoded by bin49.fa_assembly.RAST.CDS.890_mRNA and bin49.fa_assembly.RAST.CDS.890. MetaNetX MNXR136282.
- UDP-glucose + Monoglucosyl-1,2 diisopentadecanoylglycerol <=> UDP + Diglucosyl-1,2 diisopentadecanoylglycerol in the cytosol. isopentadecanoyl-UDP-glucosyltransferase (diglucosyl), encoded by bin49.fa_assembly.RAST.CDS.890_mRNA and bin49.fa_assembly.RAST.CDS.890. MetaNetX MNXR136273.
- NADPH + H+ + 8-methyl-3-oxo-decanoyl-ACP <=> NADP + 8-methyl-3-hydroxy-decanoyl-ACP in the cytosol. 8-methyl-3-oxo-decanoyl-ACP:NADP+ oxidoreductase (EC 1.1.1.0), encoded by bin49.fa_assembly.RAST.CDS.11 and bin49.fa_assembly.RAST.CDS.11_mRNA. MetaNetX MNXR134865.
- NADPH + H+ + 4-methyl-3-oxo-hexanoyl-ACP <=> NADP + 4-methyl-3-hydroxy-hexanoyl-ACP in the cytosol. 4-methyl-3-oxo-hexanoyl-ACP:NADP+ oxidoreductase (EC 1.1.1.0), encoded by bin49.fa_assembly.RAST.CDS.11 and bin49.fa_assembly.RAST.CDS.11_mRNA. MetaNetX MNXR134857.
- UDP-glucose + 1,2-Diacyl-sn-glycerol ditetradecanoyl <=> UDP + Monoglucosyl-1,2 dimyristoylglycerol in the cytosol. myristoyl-UDP-glucosyltransferase (monoglucosyl), encoded by bin49.fa_assembly.RAST.CDS.890_mRNA and bin49.fa_assembly.RAST.CDS.890. MetaNetX MNXR136277.
- UDP-glucose + Monoglucosyl-1,2 dimyristoylglycerol <=> UDP + Diglucosyl-1,2 dimyristoylglycerol in the cytosol. myristoyl-UDP-glucosyltransferase (diglucosyl), encoded by bin49.fa_assembly.RAST.CDS.890_mRNA and bin49.fa_assembly.RAST.CDS.890. MetaNetX MNXR136268.
- 24 UDP-N-acetylglucosamine + Myristoyllipoteichoic acid (n=24), linked, unsubstituted <=> 24 UDP + Myristoyllipoteichoic acid (n=24), linked, N-acetyl-D-glucosamine in the cytosol. myristoyl-lipoteichoic acid synthesis (n=24), linked, N-acetylglucosamine substituted (EC 2.7.8.-), encoded by bin49.fa_assembly.RAST.CDS.350 and bin49.fa_assembly.RAST.CDS.350_mRNA. MetaNetX MNXR136304.
- CTP + 1,2-diisoheptadecanoyl-sn-glycerol 3-phosphate => PPi + H+ + CDP-1,2-diisoheptadecanoylglycerol in the cytosol. isoheptadecanoyl-phosphatidate cytidylyltransferase (EC 2.7.7.41), encoded by bin49.fa_assembly.RAST.CDS.707 and bin49.fa_assembly.RAST.CDS.707_mRNA. MetaNetX MNXR136216.
- L-Serine + CDP-1,2-diisoheptadecanoylglycerol => CMP + 2 H+ + Diisoheptadecanoylphosphatidylserine in the cytosol. isoheptadecanoyl-CDPdiacylglycerol-serine O-phosphatidyltransferase (EC 2.7.8.8), encoded by bin49.fa_assembly.RAST.CDS.787 and bin49.fa_assembly.RAST.CDS.787_mRNA. MetaNetX MNXR136222.
- 2 H+ + Diisoheptadecanoylphosphatidylserine => CO2 + Diisoheptadecanoylphosphatidylethanolamine in the cytosol. isoheptadecanoyl-phosphatidylserine decarboxylase (EC 4.1.1.65), encoded by bin49.fa_assembly.RAST.CDS.789_mRNA and bin49.fa_assembly.RAST.CDS.789. MetaNetX MNXR136228.
- Glycerol-3-phosphate + CDP-1,2-diisoheptadecanoylglycerol <=> CMP + Diisoheptadecanoylphosphatidylglycerophosphate in the cytosol. isoheptadecanoyl-CDPdiacylglycerol:sn-glycerol-3-phosphate 3-phosphatidyltransferase (EC 2.7.8.5), encoded by bin49.fa_assembly.RAST.CDS.952_mRNA and bin49.fa_assembly.RAST.CDS.952. MetaNetX MNXR136255.
- NADPH + H+ + 10-methyl-3-oxo-dodecanoyl-ACP <=> NADP + 10-methyl-3-hydroxy-dodecanoyl-ACP in the cytosol. 10-methyl-3-oxo-dodecanoyl-ACP:NADP+ oxidoreductase (EC 1.1.1.0), encoded by bin49.fa_assembly.RAST.CDS.11 and bin49.fa_assembly.RAST.CDS.11_mRNA. MetaNetX MNXR134869.
- NADPH + H+ + 12-methyl-3-oxo-tridecanoyl-ACP <=> NADP + 12-methyl-3-hydroxy-tridecanoyl-ACP in the cytosol. 12-methyl-3-oxo-tridecanoyl-ACP:NADP+ oxidoreductase (EC 1.1.1.0), encoded by bin49.fa_assembly.RAST.CDS.11 and bin49.fa_assembly.RAST.CDS.11_mRNA. MetaNetX MNXR134923.
- 24 UDP-N-acetylglucosamine + Isotetradecanoyllipoteichoic acid (n=24), linked, unsubstituted <=> 24 UDP + Isotetradecanoyllipoteichoic acid (n=24), linked, N-acetyl-D-glucosamine in the cytosol. isotetradecanoyl-lipoteichoic acid synthesis (n=24), linked, N-acetylglucosamine substituted (EC 2.7.8.-), encoded by bin49.fa_assembly.RAST.CDS.350 and bin49.fa_assembly.RAST.CDS.350_mRNA. MetaNetX MNXR136308.
- Isopentenyldiphosphate + trans,trans,cis-Geranylgeranyl diphosphate => PPi + H+ + ditrans,dicis-Pentaprenyl diphosphate in the cytosol. trans,trans,cis-geranylgeranyl-diphosphate:isopentenyl-diphosphategeranylgeranylcistransferase (EC 2.5.1.-, 2.5.1.31), encoded by bin49.fa_assembly.RAST.CDS.628_mRNA and bin49.fa_assembly.RAST.CDS.628. KEGG R08748; MetaNetX MNXR112247.
- Isopentenyldiphosphate + ditrans,dicis-Pentaprenyl diphosphate => PPi + H+ + ditrans,tricis-Hexaprenyl diphosphate in the cytosol. ditrans,dicis-pentaprenyl-diphosphate:isopentenyl-diphosphatepentaprenylcistransferase (EC 2.5.1.-, 2.5.1.31), encoded by bin49.fa_assembly.RAST.CDS.628_mRNA and bin49.fa_assembly.RAST.CDS.628. KEGG R08749; MetaNetX MNXR112248.
- Isopentenyldiphosphate + ditrans,tricis-Hexaprenyl diphosphate => PPi + H+ + ditrans,tetracis-Heptaprenyl diphosphate in the cytosol. ditrans,tricis-hexaprenyl-diphosphate:isopentenyl-diphosphatehexaprenylcistransferase (EC 2.5.1.-, 2.5.1.31), encoded by bin49.fa_assembly.RAST.CDS.628_mRNA and bin49.fa_assembly.RAST.CDS.628. KEGG R08750; MetaNetX MNXR112249.
- Isopentenyldiphosphate + ditrans,tetracis-Heptaprenyl diphosphate => PPi + H+ + ditrans,pentacis-Octaprenyl diphosphate in the cytosol. ditrans,tetracis-heptaprenyl-diphosphate:isopentenyl-diphosphateheptaprenylcistransferase (EC 2.5.1.-, 2.5.1.31), encoded by bin49.fa_assembly.RAST.CDS.628_mRNA and bin49.fa_assembly.RAST.CDS.628. KEGG R08751; MetaNetX MNXR112250.
- Isopentenyldiphosphate + ditrans,pentacis-Octaprenyl diphosphate => PPi + H+ + ditrans,hexacis-Nonaprenyl diphosphate in the cytosol. ditrans,pentacis-octaprenyl-diphosphate:isopentenyl-diphosphateoctaprenylcistransferase (EC 2.5.1.-, 2.5.1.31), encoded by bin49.fa_assembly.RAST.CDS.628_mRNA and bin49.fa_assembly.RAST.CDS.628. KEGG R08752; MetaNetX MNXR112251.
- Isopentenyldiphosphate + ditrans,hexacis-Nonaprenyl diphosphate => PPi + H+ + all trans Decaprenyl diphosphate in the cytosol. ditrans,hexacis-nonaprenyl-diphosphate:isopentenyl-diphosphatenonaprenylcistransferase (EC 2.5.1.-, 2.5.1.31), encoded by bin49.fa_assembly.RAST.CDS.628_mRNA and bin49.fa_assembly.RAST.CDS.628. KEGG R08753; MetaNetX MNXR139637, MNXR112252.
- Isopentenyldiphosphate + all trans Decaprenyl diphosphate => PPi + H+ + Bactoprenyl diphosphate in the cytosol. di-trans,poly-cis-decaprenyl-diphosphate:isopentenyl-diphosphate undecaprenylcistransferase (EC 2.5.1.-, 2.5.1.31), encoded by bin49.fa_assembly.RAST.CDS.628_mRNA and bin49.fa_assembly.RAST.CDS.628. Rhea 18252; KEGG R07269; MetaNetX MNXR139515, MNXR110952.
- H2O + 5-Hydroxyisourate => CO2 + H+ + (R)-Allantoin in the cytosol. rxn04132, no gene assigned. KEGG R06063; MetaNetX MNXR110012.
- H2O + 5-Hydroxyisourate => CO2 + H+ + Allantoin in the cytosol. rxn04133, no gene assigned. KEGG R06064; MetaNetX MNXR134600, MNXR110013.
- Myristoyl-CoA + ACP => Myristoyl-ACP + CoA in the cytosol. [Acyl-carrier-protein] acetyltransferase, no gene assigned. MetaNetX MNXR123649.
- NAD + Myristoyl-ACP => NADH + 2 H+ + Tetradecenoyl-ACP in the cytosol. Myristoyl-[acyl-carrier protein] synthase, no gene assigned. MetaNetX MNXR137765.
- H2O + Tetradecenoyl-ACP => HMA in the cytosol. (3R)-3-Hydroxypalmitoyl-[acyl-carrier-protein] hydro-lyase, no gene assigned. MetaNetX MNXR137762.
- all-trans-Heptaprenyl diphosphate + Isopentenyldiphosphate => Farnesylfarnesylgeraniol + PPi + H+ in the cytosol. rxn12008 (EC 2.5.1.-), no gene assigned. KEGG R05611; MetaNetX MNXR109713.
- 2 Phosphatidylglycerol dioctadecanoyl => Glycerol + Stearoylcardiolipin (B. subtilis) in the cytosol. stearoyl-cardiolipin synthase, no gene assigned. MetaNetX MNXR136332.
- Lauroyl-CoA + ACP => CoA + Dodecanoyl-ACP in the cytosol. [Acyl-carrier-protein] acetyltransferase, no gene assigned. MetaNetX MNXR137218.
- Acetyl-CoA + Carboxybiotin-carboxyl-carrier protein => Malonyl-CoA + Holo-[carboxylase] in the cytosol. Acetyl-CoA:carbon-dioxide ligase (ADP-forming) (EC 6.4.1.2), no gene assigned. Rhea 54731; KEGG R04386; MetaNetX MNXR95220.
- H2O + NH3 + Acetylphosphate + trdox => Phosphate + Glycine + H+ + trdrd in the cytosol. acetyl-phosphate ammonia:thioredoxin disulfide oxidoreductase(glycine-forming) (EC 1.21.4.2), no gene assigned. Rhea 12235; KEGG R07226.
- NADH + H+ + Hexadecenoyl-ACP => NAD + Palmitoyl-ACP in the cytosol. Hexadecanoyl-[acyl-carrier protein]:malonyl-CoA  C-acyltransferase, no gene assigned. MetaNetX MNXR137755.
- NADH + H+ + Tiglyl-CoA => NAD + 2-Methylbutyryl-CoA in the cytosol. 2-methyl-branched-chain-acyl-CoA:NAD+ 2-oxidoreductase (EC 1.3.1.52), no gene assigned. Rhea 24535; KEGG R03169; MetaNetX MNXR126204, MNXR107998.
- PPi + D-fructose-6-phosphate => Phosphate + H+ + D-fructose-1,6-bisphosphate in the cytosol. diphosphate:D-fructose-6-phosphate 1-phosphotransferase (EC 2.7.1.90), no gene assigned. KEGG R00764; MetaNetX MNXR138697.
- FAD + H+ + Glycolate => Glyoxalate + FADH2 in the cytosol. Glycolate:(FAD) 2-oxidoreductase (EC 1.1.99.14), no gene assigned. MetaNetX MNXR136760.
- NH3 + Glyoxalate => H2O + Iminoglycine in the cytosol. RXN-13329, no gene assigned. Rhea 33350, 33348; KEGG R10245; MetaNetX MNXR113603.